One subsystem of Path2Models BMID000000140480, a genome-scale metabolic model of Streptococcus suis ST3: 22 reactions and 20 genes.
The model assigns no subsystems; reactions are grouped by the KEGG pathway of their KEGG reaction, so a group may be only a fragment of its pathway. Arrows are two-way because the pipeline did not curate directions.

- H(+) + oxalatosuccinate(3-) ⇌ CO(2) + 2-oxoglutarate in the intracellular. oxalosuccinate carboxy-lyase (2-oxoglutarate-forming) (EC 1.1.1.41, 1.1.1.42, 4.1.1.-), encoded by SSUST3_1217 or MetaCyc_GHXD_1239_MONOMER. KEGG R00268.
- NAD(+) + isocitrate(3-) ⇌ NADH(2-) + CO(2) + 2-oxoglutarate in the intracellular. Isocitrate:NAD+ oxidoreductase (decarboxylating) (EC 1.1.1.286, 1.1.1.41), encoded by SSUST3_1217. KEGG R00709.
- 2 H(+) + CO(2) + 2 reduced ferredoxin + succinyl-CoA(5-) ⇌ CoA + 2 oxidized ferredoxin + 2-oxoglutarate in the intracellular. 2-oxoglutarate:ferredoxin oxidoreductase (decarboxylating) (EC 1.2.7.3), encoded by SSUST3_1688. KEGG R01197.
- 2 H(+) + 2-oxoglutarate + Thiamine diphosphate ⇌ CO(2) + 3-Carboxy-1-hydroxypropyl-ThPP in the intracellular. R00621 (EC 1.2.4.2), encoded by SSUST3_1688. KEGG R00621.
- [Dihydrolipoyllysine-residue succinyltransferase] S-succinyldihydrolipoyllysine + Thiamine diphosphate ⇌ 3-Carboxy-1-hydroxypropyl-ThPP + Enzyme N6-(lipoyl)lysine in the intracellular. R03316 (EC 1.2.4.2), encoded by SSUST3_1688. KEGG R03316.
- H(+) + [Dihydrolipoyllysine-residue acetyltransferase] S-acetyldihydrolipoyllysine + Thiamine diphosphate ⇌ 2-Hydroxyethyl-ThPP + Enzyme N6-(lipoyl)lysine in the intracellular. R03270 (EC 1.2.4.1), encoded by SSUST3_1690 or SSUST3_1691 or SSUST3_1688 or SSUST3_1689. KEGG R03270.
- H(+) + H(+) + pyruvate + Thiamine diphosphate ⇌ CO(2) + 2-Hydroxyethyl-ThPP in the intracellular. pyruvate:thiamin diphosphate acetaldehydetransferase (decarboxylating) (EC 1.2.4.1, 2.2.1.6, 4.1.1.1), encoded by SSUST3_1690 or SSUST3_1691 or SSUST3_1735 or SSUST3_1736 or SSUST3_1688 or SSUST3_1689 or MetaCyc_GHXD_1708_MONOMER or MetaCyc_GHXD_1709_MONOMER. KEGG R00014.
- H(+) + CO(2) + reduced ferredoxin + acetyl-CoA(4-) ⇌ CoA + oxidized ferredoxin + pyruvate in the intracellular. pyruvate:ferredoxin 2-oxidoreductase (CoA-acetylating) (EC 1.2.7.-, 1.2.7.1), encoded by SSUST3_0206 or SSUST3_0869 or SSUST3_1688 or SSUST3_1689 or SSUST3_1690 or SSUST3_1691. KEGG R01196.
- CO(2) + ADP + phosphoenolpyruvate ⇌ ATP + oxaloacetate in the intracellular. ATP:oxaloacetate carboxy-lyase (transphosphorylating;phosphoenolpyruvate-forming) (EC 4.1.1.49), encoded by SSUST3_0554 or MetaCyc_GHXD_592_MONOMER. KEGG R00341.
- H2O + acetyl-CoA(4-) + oxaloacetate ⇌ H(+) + CoA + citrate in the intracellular. acetyl-CoA:oxaloacetate C-acetyltransferase (thioester-hydrolysing) (EC 2.3.3.1, 2.3.3.3, 4.1.3.7), encoded by SSUST3_1218 or MetaCyc_GHXD_1240_MONOMER. KEGG R00351.
- H2O + cis-aconitate(3-) ⇌ citrate in the intracellular. citrate hydro-lyase (cis-aconitate-forming) (EC 4.2.1.3, 4.2.1.4), encoded by SSUST3_1219 or MetaCyc_GHXD_1241_MONOMER. KEGG R01325.
- CoA + citrate + ATP ⇌ acetyl-CoA(4-) + oxaloacetate + ADP + phosphate in the intracellular. acetyl-CoA:oxaloacetate C-acetyltransferase [(pro-S)-carboxymethyl-forming, ADP-phosphorylating] (EC 2.3.3.8, 4.1.3.6), encoded by SSUST3_1218. KEGG R00352.
- dihydrolipoylprotein + acetyl-CoA(4-) ⇌ CoA + [Dihydrolipoyllysine-residue acetyltransferase] S-acetyldihydrolipoyllysine in the intracellular. acetyl-CoA:enzyme N6-(dihydrolipoyl)lysine S-acetyltransferase (EC 2.3.1.12), encoded by SSUST3_1689 or SSUST3_1688 or SSUST3_1690 or SSUST3_1691. KEGG R02569.
- H(+) + oxaloacetate + GTP ⇌ CO(2) + GDP(2-) + phosphoenolpyruvate in the intracellular. GTP:oxaloacetate carboxy-lyase (adding GTP;phosphoenolpyruvate-forming) (EC 4.1.1.32), encoded by SSUST3_0554 or MetaCyc_GHXD_592_MONOMER. KEGG R00431.
- H(+) + CO(2) + phosphoenolpyruvate + IDP ⇌ ITP(3-) + oxaloacetate in the intracellular. ITP:oxaloacetate carboxy-lyase (adding ITP; phosphoenolpyruvate-forming) (EC 4.1.1.32, 4.1.1.49), encoded by SSUST3_0554. KEGG R00726.
- H(+) + NADH(2-) + oxaloacetate ⇌ NAD(+) + (S)-malate in the intracellular. (S)-malate:NAD+ oxidoreductase (EC 1.1.1.299, 1.1.1.37, 1.1.1.38), encoded by MetaCyc_GHXD_1127_MONOMER. KEGG R00342.
- H2O + fumarate(2-) ⇌ (S)-malate in the intracellular. (S)-malate hydro-lyase (fumarate-forming) (EC 4.2.1.2), no gene assigned. KEGG R01082.
- H(+) + NADH(2-) + Enzyme N6-(lipoyl)lysine ⇌ dihydrolipoylprotein + NAD(+) in the intracellular. enzyme N6-(dihydrolipoyl)lysine:NAD+ oxidoreductase (EC 1.8.1.4), encoded by SSUST3_1688 or SSUST3_1689 or SSUST3_1690 or SSUST3_1691. KEGG R07618.
- dihydrolipoylprotein + succinyl-CoA(5-) ⇌ CoA + [Dihydrolipoyllysine-residue succinyltransferase] S-succinyldihydrolipoyllysine in the intracellular. succinyl-CoA:enzyme N6-(dihydrolipoyl)lysine S-succinyltransferase (EC 2.3.1.61), encoded by SSUST3_1688. KEGG R02570.
- H(+) + oxalatosuccinate(3-) + NADPH ⇌ NADP(+) + isocitrate(3-) in the intracellular. Isocitrate:NADP+ oxidoreductase (EC 1.1.1.42), encoded by SSUST3_1217. KEGG R01899.
- H2O + cis-aconitate(3-) ⇌ isocitrate(3-) in the intracellular. isocitrate hydro-lyase (cis-aconitate-forming) (EC 4.2.1.3), encoded by SSUST3_1219. KEGG R01900.
- succinate(2-) + Ubiquinone ⇌ Ubiquinol + fumarate(2-) in the intracellular. Succinate:ubiquinone oxidoreductase (EC 1.3.5.1), encoded by SSUST3_1979. KEGG R02164.

Subsystem: Citrate cycle (TCA cycle)